One subsystem of Path2Models BMID000000140282, a genome-scale metabolic model of Magnetococcus sp. (strain MC-1): 3 reactions and 1 gene.
The model assigns no subsystems; reactions are grouped by the KEGG pathway of their KEGG reaction, so a group may be only a fragment of its pathway. Arrows are two-way because the pipeline did not curate directions.

1. L-Valine:2-oxoglutarate aminotransferase, EC 2.6.1.42, 2.6.1.6
   3-methyl-2-oxobutanoate + L-glutamate <=> L-valine zwitterion + 2-oxoglutarate  (intracellular)
   Genes: Mmc1_1863

2. L-Isoleucine:2-oxoglutarate aminotransferase, EC 2.6.1.42, 2.6.1.67
   2-oxoglutarate + L-isoleucine zwitterion <=> (S)-3-methyl-2-oxovalerate + L-glutamate  (intracellular)
   Genes: Mmc1_1863

3. L-Leucine:2-oxoglutarate aminotransferase, EC 2.6.1.42, 2.6.1.6, 2.6.1.67
   4-methyl-2-oxopentanoate + L-glutamate <=> L-leucine zwitterion + 2-oxoglutarate  (intracellular)
   Genes: Mmc1_1863

Subsystem: Glucosinolate biosynthesis